# Novobiocin biosynthesis - Chryseobacterium sp. 3008163
KEGG pathway chrs00401
Organism: Chryseobacterium sp. 3008163 (Prokaryotes > Bacteria > Bacteroidota > Chryseobacterium)
Derived from the reference map by orthology, which does not show that the pathway is active here.
Only part of this genome's gene assignments is listed here.
Class: Metabolism > Biosynthesis of other secondary metabolites

Reactions:
- L-Tyrosine <=> 3-(4-Hydroxyphenyl)pyruvate. L-Tyrosine + 2-Oxoglutarate <=> 3-(4-Hydroxyphenyl)pyruvate + L-Glutamate (R00734, EC 2.6.1.1, 2.6.1.9). Catalysed by aspartate aminotransferase: EAG08_14920, EAG08_19975, EAG08_20455; histidinol-phosphate aminotransferase: hisC (EAG08_21145).
